Path2Models BMID000000142325: Aflatoxin biosynthesis
Organism: Listeria monocytogenes serotype 4a (strain M7)
1 reaction and 4 genes.
The model assigns no subsystems; reactions are grouped by the KEGG pathway of their KEGG reaction, so a group may be only a fragment of its pathway. Arrows are two-way because the pipeline did not curate directions.

reaction | equation | compartment | EC | gene rule | PMID
Acetyl-CoA:carbon-dioxide ligase (ADP-forming) | H(+) + malonyl-CoA(5-) + ADP + phosphate <=> acetyl-CoA(4-) + ATP + bicarbonate | intracellular | 6.4.1.2 | LMM7_1441 or LMM7_1442 or LMM7_1659 or LMM7_1660 | -